A KEGG organism pathway
Organism: Chlamydia trachomatis RC-J/971 (Prokaryotes > Bacteria > Chlamydiota > Chlamydia)
The steps and any description are KEGG's general ones. This genome's genes are matched to them by orthology.

Reactions:
Glycine => L-Serine. 5,10-Methylenetetrahydrofolate + Glycine + H2O <=> Tetrahydrofolate + L-Serine (R00945, EC 2.1.2.1). Catalysed by glycine hydroxymethyltransferase: CTRC971_02250.
2-Phospho-D-glycerate <=> Phosphoenolpyruvate. 2-Phospho-D-glycerate <=> Phosphoenolpyruvate + H2O (R00658, EC 4.2.1.11). Catalysed by enolase 1/2/3: eno (CTRC971_03095).
Oxaloacetate => (S)-Malate. (S)-Malate + NAD+ <=> Oxaloacetate + NADH + H+ (R00342, EC 1.1.1.37). Catalysed by malate dehydrogenase: CTRC971_01955.
(2R)-3-Sulfolactate => 3-Sulfopyruvate. (2R)-3-Sulfolactate + NAD+ <=> 3-Sulfopyruvate + NADH + H+ (R07136, EC 1.1.1.37). Catalysed by malate dehydrogenase: CTRC971_01955.
Glycerone phosphate <=> D-Fructose 1,6-bisphosphate. D-Fructose 1,6-bisphosphate <=> Glycerone phosphate + D-Glyceraldehyde 3-phosphate (R01068, EC 4.1.2.13). Catalysed by fructose-bisphosphate aldolase, class I: CTRC971_01105.
D-Fructose 6-phosphate => D-Fructose 1,6-bisphosphate. ATP + D-Fructose 6-phosphate <=> ADP + D-Fructose 1,6-bisphosphate (R00756, EC 2.7.1.11). Catalysed by 6-phosphofructokinase 1: CTRC971_01055.
L-Serine => 5,10-Methylenetetrahydromethanopterin. L-Serine + 5,6,7,8-Tetrahydromethanopterin <=> 5,10-Methylenetetrahydromethanopterin + Glycine + H2O (R09099, EC 2.1.2.1). Catalysed by glycine hydroxymethyltransferase: CTRC971_02250.
2-Phospho-D-glycerate <=> 3-Phospho-D-glycerate (R01518, EC 5.4.2.11). Catalysed by 2,3-bisphosphoglycerate-dependent phosphoglycerate mutase: CTRC971_03825.

This pathway is Methane metabolism - Chlamydia trachomatis RC-J/971.
KEGG pathway cttj00680
Class: Metabolism > Energy metabolism

Methane is metabolized principally by methanotrophs and methanogens in the global carbon cycle. Methanotrophs consume methane as the only source of carbon, while methanogens produce methane as a metabolic byproduct. Methylotrophs, which are microorganisms that can obtain energy for growth by oxidizing one-carbon compounds, such as methanol and methane, are situated between methanotrophs and methanogens. Methanogens can obtain energy for growth by converting a limited number of substrates to methane under anaerobic conditions. Three types of methanogenic pathways are known: CO2 to methane, methanol to methane, and acetate to methane. Methanogens use 2-mercaptoethanesulfonate (CoM; coenzyme M) as the terminal methyl carrier in methanogenesis and have four enzymes for CoM biosynthesis. Coenzyme B-Coenzyme M heterodisulfide reductase (Hdr), requiring for the final reaction steps of methanogenic pathway, is divided into two types: cytoplasmic HdrABC in most methanogens and membrane-bound HdrED in Methanosarcina species. In methanotrophs and methyltrophs methane is oxidized to form formaldehyde, which is at the diverging point for further oxidation to CO2 for energy source and assimilation for biosynthesis. There are three pathways that convert formaldehyde to C2 or C3 compounds: serine pathway, ribulose monophosphate pathway, and xylulose monophosphate pathway. The first two pathways are found in prokaryotes and the third is found in yeast. As a special case of methylotrophs, various amines can be used as carbon sources in trimethylamine metabolism.
